One subsystem of AGORA2 Lactobacillus rhamnosus ATCC 8530, a genome-scale metabolic model of Lactobacillus rhamnosus ATCC 8530, version 2.01: 8 reactions and 11 genes.
Reactions are grouped by the subsystem they have in other AGORA2 strains.

1. Glycoaldehyde:CO2 ligase, EC 4.1.1.40
   CO2 + glycolaldehyde → H+ + 3-hydroxypyruvate  (cytoplasm)
   Genes: EL173_RS06440 or LRHK_RS05515 or LRHK_RS05510 or LRHK_RS06045

2. hydroxypyruvate isomerase, EC 5.3.1.22
   3-hydroxypyruvate ⇌ 2-Hydroxy-3-oxopropanoate  (cytoplasm)
   Genes: lacB or lacA

3. tartronate semialdehyde reductase irreversible
   2-Hydroxy-3-oxopropanoate + H+ + NADH → D-glycerate + NAD+  (cytoplasm)
   Genes: LRHK_RS01305 or LRHK_RS01305

4. Glycerate Kinase, EC 2.7.1.165, 2.7.1.31
   ATP + D-glycerate → D-Glycerate 2-phosphate + ADP + H+  (cytoplasm)
   Genes: LRHK_RS02720 or EL173_RS02940

5. tartronate semialdehyde reductase, NADP, EC 1.1.1.60
   2-Hydroxy-3-oxopropanoate + H+ + NADPH ⇌ D-glycerate + NADP+  (cytoplasm)
   Genes: LRHK_RS01305 or LRHK_RS01305

6. Glycolate dehydrogenase (NAD), EC 1.1.1.26
   glyoxylate + H+ + NADH → glycolate + NAD+  (cytoplasm)
   Genes: (LRHK_RS01050 and LRHK_RS01050) or LRHK_RS01050

7. Glycolate Dehydrogenase (NADP), EC 1.1.1.79
   glyoxylate + H+ + NADPH → glycolate + NADP+  (cytoplasm)
   Genes: LRHK_RS01050 and LRHK_RS01050

8. Phosphoglycolate Phosphatase, EC 3.1.3.18
   2-phosphonatoglycolate(3-) + H2O → glycolate + phosphate  (cytoplasm)
   Genes: LRHK_RS03375

Subsystem: Glyoxylate and dicarboxylate metabolism